glutathione degradation (DUG pathway-yeast) in an organism or community that the file does not name
Subsystem of filtered-Reactions.tbl (DriesClose/Validation-PaRMMoSaHN), a genome-scale metabolic model of an organism or community that the file does not name. It holds 12 reactions and 2 genes.

1. L-cysteinylglycine dipeptidase, EC 3.4.11.1, 3.4.1.1
   H2O + Cys-Gly => L-Cysteine + Glycine  (cytosol)
   Genes: BPNJPA_02660 or BPNJPA_08265
   KEGG R00899; MetaNetX MNXR95828

2. Nalpha-(beta-alanyl)-L-histidine hydrolase, EC 3.4.13.18
   H2O + Carnosine <=> beta-Alanine + L-Histidine  (cytosol)
   Genes: BPNJPA_08265
   KEGG R01166; MetaNetX MNXR106849

3. alpha-Aminobutyryl histidine hydrolase, EC 3.4.13.18
   H2O + Homocarnosine <=> L-Histidine + GABA  (cytosol)
   Genes: BPNJPA_08265
   KEGG R01992; MetaNetX MNXR95133

4. L-alanyl-gamma-L-glutamate peptidase, EC 3.4.13.18
   H2O + L-alanine-L-glutamate <=> L-Glutamate + L-Alanine  (cytosol)
   Genes: BPNJPA_08265
   MetaNetX MNXR101011

5. aminopeptidase, EC 3.4.13.18
   H2O + ala-L-asp-L => L-Aspartate + L-Alanine  (cytosol)
   Genes: BPNJPA_08265
   MetaNetX MNXR123344

6. aminopeptidase, EC 3.4.13.18
   H2O + Gly-Met => L-Methionine + Glycine  (cytosol)
   Genes: BPNJPA_08265
   MetaNetX MNXR123343

7. aminopeptidase, EC 3.4.13.18
   H2O + gly-asp-L => L-Aspartate + Glycine  (cytosol)
   Genes: BPNJPA_08265
   MetaNetX MNXR123354

8. aminopeptidase, EC 3.4.13.18
   H2O + Ala-Gln => L-Glutamine + L-Alanine  (cytosol)
   Genes: BPNJPA_08265
   MetaNetX MNXR123345

9. aminopeptidase, EC 3.4.13.18
   H2O + L-alanylglycine => L-Alanine + Glycine  (cytosol)
   Genes: BPNJPA_08265
   MetaNetX MNXR123346

10. aminopeptidase, EC 3.4.13.18
   H2O + Ala-His => L-Alanine + L-Histidine  (cytosol)
   Genes: BPNJPA_08265
   MetaNetX MNXR123347

11. aminopeptidase, EC 3.4.13.18
   H2O + Ala-Leu => L-Alanine + L-Leucine  (cytosol)
   Genes: BPNJPA_08265
   MetaNetX MNXR123348

12. aminopeptidase, EC 3.4.13.18
   H2O + Gly-Gln => L-Glutamine + Glycine  (cytosol)
   Genes: BPNJPA_08265
   MetaNetX MNXR123351

Genes: BPNJPA_02660, BPNJPA_08265